GCF_000203855.3_ASM20385v3_genomic (zimmmermann-kogadeeva-group/GEMsembler): rosmarinic acid biosynthesis I
Organism: an organism or community that the file does not name
6 reactions and 4 genes.

reaction | equation | compartment | EC | gene rule | PMID
L-Tryptophan:2-oxoglutarate aminotransferase | 2-Oxoglutarate + L-Tryptophan <=> L-Glutamate + Indolepyruvate | cytosol | 2.6.1.1, 2.6.1.57, 2.6.1.27 | NC_004567.2_1578273_1579436 or NC_004567.2_2383641_2384723 or NC_004567.2_1165573_1164500 | -
5-Hydroxy-L-tryptophan:2-oxoglutarate aminotransferase | 2-Oxoglutarate + 5-Hydroxy-L-tryptophan <=> L-Glutamate + 5-Hydroxyindolepyruvate | cytosol | 2.6.1.1, 2.6.1.57, 2.6.1.27 | NC_004567.2_1578273_1579436 or NC_004567.2_2383641_2384723 or NC_004567.2_1165573_1164500 | -
Phenyllactate:NAD+ oxidoreductase | NAD + PLCT <=> H+ + NADH + Phenylpyruvate | cytosol | 1.1.1.110, 1.1.1.222 | NC_004567.2_1861106_1860111 | -
Phenyllactate:NADP+ oxidoreductase | NADP + PLCT <=> H+ + NADPH + Phenylpyruvate | cytosol | 1.1.1.110, 1.1.1.222 | NC_004567.2_1861106_1860111 | -
4-hydroxyphenyllactate:NAD+ oxidoreductase | NAD + HPL <=> H+ + NADH + p-hydroxyphenylpyruvate | cytosol | 1.1.1.110, 1.1.1.222 | NC_004567.2_1861106_1860111 | -
4-Hydroxyphenyllactate:NADP+ oxidoreductase | NADP + HPL <=> H+ + NADPH + p-hydroxyphenylpyruvate | cytosol | 1.1.1.110, 1.1.1.222 | NC_004567.2_1861106_1860111 | -

Genes: NC_004567.2_1578273_1579436, NC_004567.2_2383641_2384723, NC_004567.2_1165573_1164500, NC_004567.2_1861106_1860111